1457233.0 (lanl/friendlyNets): Vitamin B6 metabolism
Organism: Mucilaginibacter auburnensis
7 reactions and 7 genes.
The model file names no subsystems; reactions are grouped by the subsystem or pathway that their identifiers have in BiGG, VMH, KEGG or MetaCyc, so a group may be only a fragment of its pathway.

1. pyridoxine 5'-phosphate synthase, EC 2.6.99.2
   1-deoxy-D-xylulose5-phosphate + 3-Amino-2-oxopropyl phosphate => Phosphate + Pyridoxine phosphate + 2 H2O + H+  (cytosol)
   Genes: WP_100339682.1

2. Pyridoxine 5-phosphate:oxygen oxidoreductase (deaminating), EC 1.4.3.5
   O2 + Pyridoxine phosphate => Pyridoxal phosphate + H2O2  (cytosol)
   Genes: WP_100339492.1 or WP_100340448.1

3. pyridoxal-5'-phosphate phosphohydrolase, EC 3.1.3.74
   H2O + Pyridoxal phosphate => Pyridoxal + Phosphate  (cytosol)
   Genes: WP_100341134.1

4. Pyridoxamine-5'-phosphate:oxygen oxidoreductase (deaminating), EC 1.4.3.5
   Pyridoxamine phosphate + H2O + O2 => Pyridoxal phosphate + NH3 + H2O2  (cytosol)
   Genes: WP_100339492.1 or WP_100340448.1

5. NAD-dependent threonine 4-phosphate dehydrogenase, EC 1.1.1.262
   4-(Phosphonooxy)-threonine + NAD <=> 2-Amino-3-oxo-4-phosphonooxybutyrate + NADH + H+  (cytosol)
   Genes: WP_100339556.1

6. O-Phospho-4-hydroxy-L-threonine phospho-lyase (adding water), EC 4.2.3.1
   H2O + 4-(Phosphonooxy)-threonine => 4-Hydroxy-L-threonine + Phosphate  (cytosol)
   Genes: WP_100340101.1

7. O-Phospho-4-hydroxy-L-threonine:2-oxoglutarate aminotransferase, EC 2.6.1.52
   2-Oxoglutarate + 4-(Phosphonooxy)-threonine <=> 2-Oxo-3-hydroxy-4-phosphobutanoate + L-Glutamate  (cytosol)
   Genes: WP_100341393.1

Genes: WP_100339682.1, WP_100339492.1, WP_100340448.1, WP_100339556.1, WP_100341134.1, WP_100340101.1, WP_100341393.1